One subsystem of SRR9274897.asm1 (Gibbons-Lab/2021_microbiome_course_data), a genome-scale metabolic model of an organism or community that the file does not name: 16 reactions and 24 genes.
The model file names no subsystems; reactions are grouped by the subsystem or pathway that their identifiers have in BiGG, VMH, KEGG or MetaCyc, so a group may be only a fragment of its pathway.

1. 3-sulfino-alanine transaminase (irreversible), EC 2.6.1.1
   3-Sulfino-L-alanine + 2-Oxoglutarate + H+ <-> 3-Sulfinopyruvate + L-Glutamate  (cytosol)
   Genes: k141_105_19 or k141_124_12
   MetaNetX MNXR94980

2. Alanyl aminopeptidase (cys-gly), EC 3.4.11.1, 3.4.11.2, 3.4.11.23, 3.4.13.-, 3.4.13.18
   Cys Gly + H2O -> L-Cysteine + Glycine  (cytosol)
   Genes: k141_139_23 or k141_175_8 or k141_79_34 or (k141_115_53 and k141_164_8)
   Rhea 28783, 28784; KEGG R00899; MetaNetX MNXR95828

3. Cysteine Desulfhydrase, EC 4.4.1.1, 4.4.1.28, 4.4.1.8
   L-Cysteine + H2O -> Hydrogen sulfide + Ammonium + Pyruvate  (cytosol)
   Genes: k141_139_3 or k141_141_7 or k141_59_9 or k141_79_95 or k141_92_87
   Rhea 24931, 24932; KEGG R00782; MetaNetX MNXR96994

4. Cysteine synthase, EC 2.5.1.47, 2.5.1.65
   O-Acetyl-L-serine + Hydrogen sulfide -> Acetate + L-Cysteine + H+  (cytosol)
   Genes: k141_135_61 or k141_49_81 or k141_79_95
   Rhea 14829, 14830; KEGG R00897; MetaNetX MNXR97007

5. Cysteine transaminase, EC 2.6.1.1, 2.6.1.3
   2-Oxoglutarate + L-Cysteine -> L-Glutamate + Mercaptopyruvate  (cytosol)
   Genes: k141_105_19 or k141_124_12
   Rhea 17441, 17442; KEGG R00895, R00896; MetaNetX MNXR96990

6. Cysteine synthase, EC 2.5.1.47, 2.5.1.65
   O-Acetyl-L-serine + Hydrogen sulfide -> Acetate + L-Cysteine + H+  (cytosol)
   Genes: k141_135_61
   Rhea 14829, 14830; KEGG R00897; MetaNetX MNXR97007

7. ASPA2
   3-Sulfino-L-alanine + 2-Oxoglutarate + H+ -> 3-Sulfinopyruvate + L-Glutamate  (cytosol)
   Genes: k141_124_12

8. Sulfate adenyltransferase, EC 2.7.7.4
   ATP + GTP + H2O + Sulfate -> Adenosine 5'-phosphosulfate + GDP + Phosphate + Diphosphate  (cytosol)
   Genes: k141_92_4 and k141_92_5
   MetaNetX MNXR104241

9. Adenylyl-sulfate kinase, EC 2.7.1.25
   Adenosine 5'-phosphosulfate + ATP -> ADP + H+ + 3'-Phosphoadenylyl sulfate  (cytosol)
   Genes: k141_92_4 or k141_92_6 or (k141_92_4 and k141_92_5)
   Rhea 24152, 24153; KEGG R00509; MetaNetX MNXR95159

10. Phosphoadenylyl-sulfate reductase (thioredoxin), EC 1.8.4.8
   3'-Phosphoadenylyl sulfate + Reduced thioredoxin -> 2 H+ + Adenosine 3',5'-bisphosphate + Sulfite + Oxidized thioredoxin  (cytosol)
   Genes: k141_131_62 or k141_92_77
   KEGG R02021; MetaNetX MNXR102376

11. 3',5'-bisphosphate nucleotidase, EC 3.1.3.7, 3.1.3.97
   H2O + Adenosine 3',5'-bisphosphate -> AMP + Phosphate  (cytosol)
   Genes: k141_92_8
   Rhea 10040, 10041; KEGG R00188; MetaNetX MNXR96321

12. Sulfite reductase (NADPH2), EC 1.8.1.2
   5 H+ + 3 NADPH + Sulfite -> 3 H2O + Hydrogen sulfide + 3 NADP+  (cytosol)
   Genes: k141_49_40 or k141_55_33
   Rhea 13801, 13802; KEGG R00858; MetaNetX MNXR104650

13. Serine O-acetyltransferase, EC 2.3.1.30
   Acetyl-CoA + L-Serine <-> O-Acetyl-L-serine + CoA  (cytosol)
   Genes: k141_135_62 or k141_68_2
   Rhea 24560, 24561; KEGG R00586; MetaNetX MNXR104275

14. Cysteine synthase  Thiosulfate, EC 2.5.1.47, 2.5.1.49, 4.2.99.8
   O-Acetyl-L-serine + Reduced thioredoxin + Thiosulfate -> Acetate + L-Cysteine + H+ + Sulfite + Oxidized thioredoxin  (cytosol)
   Genes: k141_135_61 or k141_79_95
   KEGG R04859; MetaNetX MNXR95636

15. O-acetyl-L-serine sulfhydrylase, EC 2.5.1.47
   O-Acetyl-L-serine + Thiosulfate -> Acetate + S-Sulfo-L-cysteine  (cytosol)
   Genes: k141_135_61 or k141_139_3
   Rhea 30891, 30892; KEGG R03132; MetaNetX MNXR95415

16. S-sulfo-L-cysteine sulfite lyase
   2 Reduced glutathione + S-Sulfo-L-cysteine -> L-Cysteine + Oxidized glutathione + H+ + Sulfite  (cytosol)
   MetaNetX MNXR104299

Subsystem: Cysteine Metabolism